# Methane metabolism - Thalassotalea sp. PS06
KEGG pathway thap00680
Organism: Thalassotalea sp. PS06 (Prokaryotes > Bacteria > other Gammaproteobacteria > Thalassotalea)
The steps and any description are KEGG's general ones. This genome's genes are matched to them by orthology.
Class: Metabolism > Energy metabolism

Methane is metabolized principally by methanotrophs and methanogens in the global carbon cycle. Methanotrophs consume methane as the only source of carbon, while methanogens produce methane as a metabolic byproduct. Methylotrophs, which are microorganisms that can obtain energy for growth by oxidizing one-carbon compounds, such as methanol and methane, are situated between methanotrophs and methanogens. Methanogens can obtain energy for growth by converting a limited number of substrates to methane under anaerobic conditions. Three types of methanogenic pathways are known: CO2 to methane, methanol to methane, and acetate to methane. Methanogens use 2-mercaptoethanesulfonate (CoM; coenzyme M) as the terminal methyl carrier in methanogenesis and have four enzymes for CoM biosynthesis. Coenzyme B-Coenzyme M heterodisulfide reductase (Hdr), requiring for the final reaction steps of methanogenic pathway, is divided into two types: cytoplasmic HdrABC in most methanogens and membrane-bound HdrED in Methanosarcina species. In methanotrophs and methyltrophs methane is oxidized to form formaldehyde, which is at the diverging point for further oxidation to CO2 for energy source and assimilation for biosynthesis. There are three pathways that convert formaldehyde to C2 or C3 compounds: serine pathway, ribulose monophosphate pathway, and xylulose monophosphate pathway. The first two pathways are found in prokaryotes and the third is found in yeast. As a special case of methylotrophs, various amines can be used as carbon sources in trimethylamine metabolism.

Serine biosynthesis, glycerate-3P => serine (module M00020, complete in this genome):
1. 3-Phospho-D-glycerate => 3-Phosphonooxypyruvate. 3-Phospho-D-glycerate + NAD+ <=> 3-Phosphonooxypyruvate + NADH + H+ (R01513, EC 1.1.1.95). Catalysed by D-3-phosphoglycerate dehydrogenase / 2-oxoglutarate reductase: serA (FNC98_03145).
2. 3-Phosphonooxypyruvate => O-Phospho-L-serine. O-Phospho-L-serine + 2-Oxoglutarate <=> 3-Phosphonooxypyruvate + L-Glutamate (R04173, EC 2.6.1.52). Catalysed by phosphoserine aminotransferase: serC (FNC98_07075).
3. O-Phospho-L-serine => L-Serine. O-Phospho-L-serine + H2O <=> L-Serine + Orthophosphate (R00582, EC 3.1.3.3). Catalysed by phosphoserine phosphatase: serB (FNC98_04760).

Formaldehyde assimilation, serine pathway (module M00346, partly present):
1. Glycine => L-Serine. 5,10-Methylenetetrahydrofolate + Glycine + H2O <=> Tetrahydrofolate + L-Serine (R00945, EC 2.1.2.1). Catalysed by glycine hydroxymethyltransferase: FNC98_04895.
2. L-Serine => Hydroxypyruvate. Reaction R00588. No gene is listed for this step.
3. Hydroxypyruvate => D-Glycerate. D-Glycerate + NAD+ <=> Hydroxypyruvate + NADH + H+ (R01388, EC 1.1.1.29). Catalysed by glycerate dehydrogenase: FNC98_13340.
4. D-Glycerate => 2-Phospho-D-glycerate. Reaction R08572. No gene is listed for this step.
5. 2-Phospho-D-glycerate <=> Phosphoenolpyruvate. 2-Phospho-D-glycerate <=> Phosphoenolpyruvate + H2O (R00658, EC 4.2.1.11). Catalysed by enolase 1/2/3: FNC98_12015.
6. Phosphoenolpyruvate => Oxaloacetate. Orthophosphate + Oxaloacetate <=> H2O + Phosphoenolpyruvate + CO2 (R00345, EC 4.1.1.31). Catalysed by phosphoenolpyruvate carboxylase: FNC98_05135.
7. Oxaloacetate => (S)-Malate. (S)-Malate + NAD+ <=> Oxaloacetate + NADH + H+ (R00342, EC 1.1.1.37). Catalysed by malate dehydrogenase: mdh (FNC98_13290).
8. (S)-Malate => L-Malyl-CoA. Reaction R01256. No gene is listed for this step.
9. L-Malyl-CoA => Glyoxylate. Reaction R00473. No gene is listed for this step.
10. Glyoxylate => Glycine. Reaction R00588. No gene is listed for this step.

Formaldehyde assimilation, xylulose monophosphate pathway (module M00344, partly present):
1. Formaldehyde => Glycerone. Reaction R01440. No gene is listed for this step.
2. Glycerone => Glycerone phosphate. Reaction R01011. No gene is listed for this step.
3. Glycerone phosphate <=> D-Fructose 1,6-bisphosphate. D-Fructose 1,6-bisphosphate <=> Glycerone phosphate + D-Glyceraldehyde 3-phosphate (R01068, EC 4.1.2.13). Catalysed by fructose-bisphosphate aldolase, class II: fbaA (FNC98_00200), FNC98_10995.
4. D-Fructose 1,6-bisphosphate => D-Fructose 6-phosphate. D-Fructose 1,6-bisphosphate + H2O <=> D-Fructose 6-phosphate + Orthophosphate (R00762, EC 3.1.3.11). Catalysed by fructose-1,6-bisphosphatase I: FNC98_02125.

Further reactions:
  Acetate <=> Acetyl phosphate. ATP + Acetate <=> ADP + Acetyl phosphate (R00315, EC 2.7.2.1). Catalysed by acetate kinase: FNC98_08945.
  Acetyl phosphate <=> Acetyl-CoA. Acetyl-CoA + Orthophosphate <=> CoA + Acetyl phosphate (R00230, EC 2.3.1.8). Catalysed by phosphate acetyltransferase: FNC98_08940.
  Acetate <=> Acetyl-CoA. ATP + Acetate + CoA <=> AMP + Diphosphate + Acetyl-CoA (R00235, EC 6.2.1.1). Catalysed by acetyl-CoA synthetase: acs (FNC98_03680), FNC98_15545.
  (2R)-3-Sulfolactate => 3-Sulfopyruvate. (2R)-3-Sulfolactate + NAD+ <=> 3-Sulfopyruvate + NADH + H+ (R07136, EC 1.1.1.37). Catalysed by malate dehydrogenase: mdh.
  D-Fructose 6-phosphate => D-Fructose 1,6-bisphosphate. ATP + D-Fructose 6-phosphate <=> ADP + D-Fructose 1,6-bisphosphate (R00756, EC 2.7.1.11). Catalysed by 6-phosphofructokinase 1: FNC98_08505.
  L-Serine => 5,10-Methylenetetrahydromethanopterin. L-Serine + 5,6,7,8-Tetrahydromethanopterin <=> 5,10-Methylenetetrahydromethanopterin + Glycine + H2O (R09099, EC 2.1.2.1). Catalysed by glycine hydroxymethyltransferase: FNC98_04895.
  2-Phospho-D-glycerate <=> 3-Phospho-D-glycerate (R01518, EC 5.4.2.12). Catalysed by 2,3-bisphosphoglycerate-independent phosphoglycerate mutase: FNC98_00715.
  Pyruvate => Phosphoenolpyruvate. ATP + Pyruvate + H2O <=> AMP + Phosphoenolpyruvate + Orthophosphate (R00199, EC 2.7.9.2). Catalysed by pyruvate, water dikinase: ppsA (FNC98_07850).
  S-(Hydroxymethyl)glutathione => S-Formylglutathione. S-(Hydroxymethyl)glutathione + NAD+ <=> S-Formylglutathione + NADH + H+ (R06983, EC 1.1.1.284). Catalysed by S-(hydroxymethyl)glutathione dehydrogenase / alcohol dehydrogenase: FNC98_15105.
  S-Formylglutathione => Formate. S-Formylglutathione + H2O <=> Formate + Glutathione (R00527, EC 3.1.2.12). Catalysed by S-formylglutathione hydrolase: fghA (FNC98_15110).
  Methylamine => N-Methyl-L-glutamate. Methylamine + L-Glutamate <=> Ammonia + N-Methyl-L-glutamate (R01586, EC 2.1.1.21). Catalysed by methylamine---glutamate N-methyltransferase subunit C: FNC98_11570.

Compounds on the reference map, across all species:
CO2; Pyruvate; Acetyl-CoA; Acetate; Oxaloacetate; Glycine; Glyoxylate; Formate; L-Serine; Formaldehyde; Phosphoenolpyruvate; L-Tyrosine; D-Fructose 6-phosphate; Tetrahydrofolate; Glycerone phosphate; D-Glyceraldehyde 3-phosphate; Methanol; 5,10-Methylenetetrahydrofolate; (S)-Malate; Hydroxypyruvate; Glycerone; 3-Phospho-D-glycerate; D-Ribulose 5-phosphate; Methylamine; Acetyl phosphate; D-Xylulose 5-phosphate; CO; D-Glycerate; 2-Oxoadipate; D-Fructose 1,6-bisphosphate; Tyramine; Dimethylamine; Trimethylamine; Sulfoacetaldehyde; 2-Phospho-D-glycerate; Methanofuran; Coenzyme F420; Formylmethanofuran; O-Phospho-L-serine; S-Formylglutathione; N-Methyl-L-glutamate; Reduced coenzyme F420; Trimethylamine N-oxide; 5,6,7,8-Tetrahydromethanopterin; 5-Formyl-5,6,7,8-tetrahydromethanopterin; Methane; 3-Phosphonooxypyruvate; Coenzyme M; 2-(Methylthio)ethanesulfonate; 5,10-Methenyltetrahydromethanopterin; L-Malyl-CoA; 5,10-Methylenetetrahydromethanopterin; 5-Methyl-5,6,7,8-tetrahydromethanopterin; Coenzyme B; 5-Amino-6-(1-D-ribitylamino)uracil; Coenzyme M 7-mercaptoheptanoylthreonine-phosphate heterodisulfide; 3-Sulfopyruvate; D-arabino-Hex-3-ulose 6-phosphate; (2R)-O-Phospho-3-sulfolactate; (2R)-3-Sulfolactate; S-(Hydroxymethyl)glutathione; (R)-(Homo)2-citrate; 2-Oxopimelate; 2-Oxosuberate; 7-Oxoheptanoic acid; 7-Mercaptoheptanoic acid; 7-Mercaptoheptanoylthreonine; (-)-threo-Iso(homo)2-citrate; (R)-(Homo)3-citrate; (-)-threo-Iso(homo)3-citrate; 5-Methyl-H4SPT; Tetrahydrosarcinapterin; Coenzyme F420-3; Coenzyme F420-1; Coenzyme F420-0; 7,8-Didemethyl-8-hydroxy-5-deazariboflavin; (2S)-Lactyl-2-diphospho-5'-guanosine; (2S)-2-Phospholactate; cis-(Homo)2-aconitate; cis-(Homo)3-aconitate; gamma-Glutamyltyramine; (5-Formylfuran-3-yl)methyl phosphate; [5-(Aminomethyl)furan-3-yl]methyl phosphate; [5-(Aminomethyl)furan-3-yl]methyl diphosphate; (4-{4-[2-(gamma-L-Glutamylamino)ethyl]phenoxymethyl}furan-2-yl)methanamine; 5-Amino-5-(4-hydroxybenzyl)-6-(D-ribitylimino)-5,6-dihydrouracil; Dehydro coenzyme F420-0; Enolpyruvoyl-2-diphospho-5'-guanosine

Modules complete in this genome:
  Serine biosynthesis, glycerate-3P => serine (M00020)

Related pathways:
  Glycolysis / Gluconeogenesis; Pentose phosphate pathway; Glycine, serine and threonine metabolism; Lysine biosynthesis; Glyoxylate and dicarboxylate metabolism; Other carbon fixation pathways; Riboflavin metabolism; Folate biosynthesis; Nitrogen metabolism; Sulfur metabolism
